Pathway: Propanoate metabolism - Limnohabitans sp. DCL3
KEGG pathway lik00640
Organism: Limnohabitans sp. DCL3 (Prokaryotes > Bacteria > Betaproteobacteria > Limnohabitans)
The steps and any description are KEGG's general ones. This genome's genes are matched to them by orthology.
Only part of this genome's gene assignments is listed here.
Class: Metabolism > Carbohydrate metabolism

[Reactions]
(R)-Methylmalonyl-CoA <=> Succinyl-CoA (R00833, EC 5.4.99.2). Catalysed by methylmalonyl-CoA mutase: scpA (ACHEXK_08860).
(Z)-But-2-ene-1,2,3-tricarboxylate <=> (2S,3R)-3-Hydroxybutane-1,2,3-tricarboxylate. (2S,3R)-3-Hydroxybutane-1,2,3-tricarboxylate <=> (Z)-But-2-ene-1,2,3-tricarboxylate + H2O (R04425, EC 4.2.1.99). Catalysed by aconitate hydratase 2 / 2-methylisocitrate dehydratase: acnB (ACHEXK_03500).
(2S,3R)-3-Hydroxybutane-1,2,3-tricarboxylate <=> Succinate. (2S,3R)-3-Hydroxybutane-1,2,3-tricarboxylate <=> Pyruvate + Succinate (R00409, EC 4.1.3.30). Catalysed by isocitrate/methylisocitrate lyase: aceA (ACHEXK_07200).
Enzyme N6-(dihydrolipoyl)lysine => Enzyme N6-(lipoyl)lysine. Enzyme N6-(dihydrolipoyl)lysine + NAD+ <=> Enzyme N6-(lipoyl)lysine + NADH + H+ (R07618, EC 1.8.1.4). Catalysed by dihydrolipoyl dehydrogenase: lpdA (ACHEXK_06380), lpdA (ACHEXK_06840).
beta-Alanine <=> 3-Oxopropanoate. beta-Alanine + 2-Oxoglutarate <=> 3-Oxopropanoate + L-Glutamate (R00908, EC 2.6.1.19). Catalysed by 4-aminobutyrate aminotransferase: gabT (ACHEXK_05530).
Acetyl-CoA => Malonyl-CoA. ATP + Acetyl-CoA + HCO3- <=> ADP + Orthophosphate + Malonyl-CoA (R00742, EC 6.4.1.2). Catalysed by acetyl-CoA carboxylase, biotin carboxylase subunit: accC (ACHEXK_01715); acetyl-CoA carboxylase carboxyl transferase subunit beta: accD (ACHEXK_03400).
Succinate <=> Succinyl-CoA. ATP + Succinate + CoA <=> ADP + Orthophosphate + Succinyl-CoA (R00405, EC 6.2.1.5). Catalysed by succinyl-CoA synthetase alpha subunit: sucD (ACHEXK_15085); succinyl-CoA synthetase beta subunit: sucC (ACHEXK_15090).
